Vitamin B2 metabolism in Blautia nov ERR2230075
Subsystem of AGORA2 Blautia nov ERR2230075, a genome-scale metabolic model of Blautia nov ERR2230075, version 2.01. It holds 9 reactions and 8 genes.

reaction | equation | compartment | EC | gene rule | PMID
DB4PS: 3,4-Dihydroxy-2-butanone-4-phosphate synthase | D-ribulose 5-phosphate(2-) → 3,4-dihydroxy-2-butanone 4-phosphate + Formate + H+ | cytosol | 4.1.99.12 | ERR2230075.contigs.RAST.CDS.1985 and ERR2230075.contigs.RAST.CDS.1985 | -
RBFSa: riboflavin synthase | 4-(1-D-Ribitylamino)-5-aminouracil + 3,4-dihydroxy-2-butanone 4-phosphate → 6,7-Dimethyl-8-(1-D-ribityl)lumazine + 2 H2O + phosphate | cytosol | 2.5.1.9 | ERR2230075.contigs.RAST.CDS.1986 | -
RBFSb: riboflavin synthase | 2 6,7-Dimethyl-8-(1-D-ribityl)lumazine → 4-(1-D-Ribitylamino)-5-aminouracil + Riboflavin | cytosol | 2.5.1.9 | ERR2230075.contigs.RAST.CDS.1984 | -
RBFK: Riboflavin Kinase | ATP + Riboflavin → ADP + FMN + H+ | cytosol | 2.7.1.26 | ERR2230075.contigs.RAST.CDS.1140 and ERR2230075.contigs.RAST.CDS.1140 | -
FMNAT: FMN Adenylyltransferase | ATP + FMN + H+ → FAD + Diphosphate | cytosol | 2.7.7.2 | ERR2230075.contigs.RAST.CDS.1140 and ERR2230075.contigs.RAST.CDS.1140 | -
GTPCII: GTP cyclohydrolase II | GTP + 3 H2O → 2,5-Diamino-6-hydroxy-4-(5-phosphoribosylamino)-pyrimidine + Formate + 2 H+ + Diphosphate | cytosol | 3.5.4.25 | ERR2230075.contigs.RAST.CDS.1985 | -
DHPPDA: diaminohydroxyphosphoribosylaminopyrimidine deaminase | 2,5-Diamino-6-hydroxy-4-(5-phosphoribosylamino)-pyrimidine + H2O + H+ → 5-Amino-6-(5-phosphoribosylamino)uracil + Ammonium | cytosol | 3.5.4.26 | ERR2230075.contigs.RAST.CDS.1983 and ERR2230075.contigs.RAST.CDS.1983 | -
APRAUR: 5-amino-6-(5-phosphoribosylamino)uracil reductase | 5-Amino-6-(5-phosphoribosylamino)uracil + H+ + NADPH → 5-Amino-6-(5-phosphoribitylamino)uracil + NADP+ | cytosol | 1.1.1.193 | ERR2230075.contigs.RAST.CDS.1983 | -
GTPDPK: GTP diphosphokinase | ATP + GTP → AMP + Guanosine 3-diphosphate 5-triphosphate + H+ | cytosol | 2.7.6.5 | ERR2230075.contigs.RAST.CDS.1079 or (ERR2230075.contigs.RAST.CDS.4283 or ERR2230075.contigs.RAST.CDS.2513) | -

Genes: ERR2230075.contigs.RAST.CDS.1983, ERR2230075.contigs.RAST.CDS.1985, ERR2230075.contigs.RAST.CDS.1140, ERR2230075.contigs.RAST.CDS.1079, ERR2230075.contigs.RAST.CDS.4283, ERR2230075.contigs.RAST.CDS.2513, ERR2230075.contigs.RAST.CDS.1986, ERR2230075.contigs.RAST.CDS.1984